AGORA 1.03 Olsenella profusa F019501: Lipopolysaccharide biosynthesis
Organism: Olsenella profusa F019501
30 reactions and 3 genes.

reaction | equation | compartment | EC | gene rule | PMID
GLCTR4r: Glucosyltransferase IV, reversible | hydrogenphosphate + Sucrose <-> D-Fructose + D-Glucose 1-phosphate | cytosol | - | g.207382.CDS.960 | -
KDOS: 3-Deoxy-D-manno-octulosonate synthase | D-Arabinose + pyruvate -> 3-Deoxy-D-manno-2-octulosonate | cytosol | - | unknown gene | -
KDOCT2: 3-deoxy-manno-octulosonate cytidylyltransferase | CTP + 3-Deoxy-D-manno-2-octulosonate -> CMP-3-deoxy-D-manno-octulosonate + Diphosphate | cytosol | 2.7.7.38 | g.207382.CDS.675 | -
CDOSKT: 3-deoxy-D-manno-octulosonic acid transferase | CMP-3-deoxy-D-manno-octulosonate + KDO-lipid IV(A) <-> CMP + proton + KDO(2)-lipid IV(A) | cytosol | - | unknown gene | -
EDTXS1: Endotoxin Synthesis (lauroyl transferase) | Dodecanoyl-ACP (n-C12:0ACP) + KDO(2)-lipid IV(A) -> acyl carrier protein + KDO(2)-lipid IV(A) with laurate | cytosol | 2.3.1.241 | unknown gene | -
EDTXS2: Endotoxin Synthesis (myristoyl transferase) | KDO(2)-lipid IV(A) with laurate + Myristoyl-ACP (n-C14:0ACP) -> acyl carrier protein + KDO(2)-lipid (A) | cytosol | 2.3.1.243 | unknown gene | -
HEPT1: heptosyltransferase I (LPS core synthesis) | ADP-L-glycero-D-manno-heptose + KDO(2)-lipid (A) -> ADP + proton + heptosyl-kdo2-lipidA | cytosol | 2.4 | unknown gene | -
HEPT2: heptosyltransferase II (LPS core synthesis) | ADP-L-glycero-D-manno-heptose + heptosyl-kdo2-lipidA -> ADP + proton + heptosyl-heptosyl-kdo2-lipidA | cytosol | 2 | unknown gene | -
HEPK1: LPS heptose kinase I (LPS core synthesis) | ATP + heptosyl-heptosyl-kdo2-lipidA -> ADP + proton + phospho-heptosyl-heptosyl-kdo2-lipidA | cytosol | - | unknown gene | -
HEPT3: heptosyltransferase III (LPS core synthesis) | ADP-L-glycero-D-manno-heptose + phospho-heptosyl-heptosyl-kdo2-lipidA -> ADP + proton + heptosyl-phospho-heptosyl-heptosyl-kdo2-lipidA | cytosol | - | unknown gene | -
HEPK2: LPS heptose kinase II (LPS core synthesis) | ATP + heptosyl-phospho-heptosyl-heptosyl-kdo2-lipidA -> ADP + proton + phospho-heptosyl-phospho-heptosyl-heptosyl-kdo2-lipidA | cytosol | - | unknown gene | -
MOAT3C: 3-deoxy-D-manno-octulosonic acid transferase III (LPS core biosynthesis) | CMP-3-deoxy-D-manno-octulosonate + phospho-heptosyl-phospho-heptosyl-heptosyl-kdo2-lipidA -> CMP + proton + kdo-phospho-heptosyl-phospho-heptosyl-heptosyl-kdo2-lipidA | cytosol | - | unknown gene | -
RHAT1: rhamnosyltransferase I (LPS core biosynthesis) | dTDP-L-rhamnose + kdo-phospho-heptosyl-phospho-heptosyl-heptosyl-kdo2-lipidA -> dTDP + proton + inner core oligosaccharide lipid A (E coli) | cytosol | - | unknown gene | -
GLCTR1: glucosyltransferase I (LPS core synthesis) | inner core oligosaccharide lipid A (E coli) + UDPglucose -> glucosyl-inner core oligosaccharide lipid A + proton + UDP | cytosol | - | unknown gene | -
GALT1: galactosyltransferase I (LPS core synthesis) | glucosyl-inner core oligosaccharide lipid A + UDPglucose -> galactosyl-glucosyl-inner core oligosaccharide lipid A + proton + UDP | cytosol | - | unknown gene | -
GLCTR2: glucosyltransferase II (LPS core synthesis) | galactosyl-glucosyl-inner core oligosaccharide lipid A + UDPglucose -> glucosyl-galactosyl-glucosyl-inner core oligosaccharide lipid A + proton + UDP | cytosol | - | unknown gene | -
GLCTR3: glucosyltransferase III (LPS core synthesis) | glucosyl-galactosyl-glucosyl-inner core oligosaccharide lipid A + UDPglucose -> glucosyl-glucosyl-galactosyl-glucosyl-inner core oligosaccharide lipid A + proton + UDP | cytosol | - | unknown gene | -
HEPT4: heptosyltransferase IV (LPS core synthesis) | ADP-L-glycero-D-manno-heptose + glucosyl-glucosyl-galactosyl-glucosyl-inner core oligosaccharide lipid A -> ADP + core oligosaccharide lipid A + proton | cytosol | 2.4.1.56 | unknown gene | -
MOAT: 3-deoxy-D-manno-octulosonic acid transferase | CMP-3-deoxy-D-manno-octulosonate + 2,3,23-Tetrakis(beta-hydroxymyristoyl)-D-glucosaminyl-1,6-beta-D-glucosamine 1,4-bisphosphate -> CMP + proton + KDO-lipid IV(A) | cytosol | 2.4.99.12 | unknown gene | -
S7PIr: sedoheptulose 7-phosphate isomerase (reversible) | Sedoheptulose 7-phosphate <-> D-Glycero-D-manno-heptose 7-phosphate | cytosol | - | unknown gene | -
GMHEPK: D-glycero-D-manno-heptose 7-phosphate kinase | ATP + D-Glycero-D-manno-heptose 7-phosphate -> ADP + D-Glycero-D-manno-heptose 1,7-bisphosphate + proton | cytosol | - | unknown gene | -
GMHEPPA: D-glycero-D-manno-heptose 1,7-bisphosphate phosphatase | D-Glycero-D-manno-heptose 1,7-bisphosphate + Water -> D-Glycero-D-manno-heptose 1-phosphate + hydrogenphosphate | cytosol | - | unknown gene | -
GMHEPAT: D-glycero-D-manno-hepose 1-phosphate adenyltransferase | ATP + D-Glycero-D-manno-heptose 1-phosphate + proton -> ADP-D-glycero-D-manno-heptose + Diphosphate | cytosol | 2.7.7.70 | unknown gene | -
AGMHE: ADP-D-glycero-D-manno-heptose epimerase | ADP-D-glycero-D-manno-heptose -> ADP-L-glycero-D-manno-heptose | cytosol | 5.1.3.20 | unknown gene | -
TDPDRRr: dTDP-4-dehydrorhamnose reductase, reversible | dTDP-4-dehydro-6-deoxy-L-mannose(2-) + proton + Nicotinamide adenine dinucleotide phosphate - reduced <-> dTDP-L-rhamnose + Nicotinamide adenine dinucleotide phosphate | cytosol | - | g.207382.CDS.1563 or g.207382.CDS.1563 | -
UHGADA: UDP-3-O-acetylglucosamine deacetylase | Water + UDP-3-O-(3-hydroxytetradecanoyl)-N-acetylglucosamine -> acetate + UDP-3-O-(3-hydroxytetradecanoyl)-D-glucosamine | cytosol | 3.5.1.108 | unknown gene | -
U23GAAT: UDP-3-O-(3-hydroxymyristoyl)glucosamine acyltransferase | (R)-3-Hydroxytetradecanoyl-[acyl-carrier protein] + UDP-3-O-(3-hydroxytetradecanoyl)-D-glucosamine -> acyl carrier protein + proton + UDP-2,3-bis(3-hydroxytetradecanoyl)glucosamine | cytosol | 2.3.1.191 | unknown gene | -
LPADSS: Lipid A disaccaride synthase | 2,3-Bis(3-hydroxytetradecanoyl)-beta-D-glucosaminyl 1-phosphate + UDP-2,3-bis(3-hydroxytetradecanoyl)glucosamine -> proton + Lipid A Disaccharide + UDP | cytosol | 2.4.1.182 | unknown gene | -
TDSK: Tetraacyldisaccharide 4kinase | ATP + Lipid A Disaccharide -> ADP + proton + 2,3,23-Tetrakis(beta-hydroxymyristoyl)-D-glucosaminyl-1,6-beta-D-glucosamine 1,4-bisphosphate | cytosol | 2.7.1.130 | unknown gene | -
USHD: UDP-sugar hydrolase | Water + UDP-2,3-bis(3-hydroxytetradecanoyl)glucosamine -> 2 proton + 2,3-Bis(3-hydroxytetradecanoyl)-beta-D-glucosaminyl 1-phosphate + UMP | cytosol | 3.6.1.54 | unknown gene | -